Generic genome-scale metabolic model of Homo sapiens (WalhoutLab/eFPA): Vitamin B12 metabolism
Organism: Homo sapiens
4 reactions and 2 genes.

1. HMR_8613
   2 aquacob(III)alamin + NADH → 2 cob(II)alamin + H+ + 2 H2O + NAD+  (cytosol)

2. Methionine Synthase, EC 2.1.1.13
   cob(II)alamin + SAM → SAH + Methylcobalamin  (cytosol)
   Evidence: PMID 10377254

3. HMR_8615, EC 2.5.1.17
   cob(II)alamin + NADH ⇌ cob(I)alamin + H+ + NAD+  (mitochondria)
   Genes: MMAB or ENSG00000151611

4. HMR_8616, EC 2.5.1.17
   ATP + cob(I)alamin + H+ ⇌ cobamide-coenzyme + triphosphate  (mitochondria)
   Genes: MMAB or ENSG00000151611

Genes: MMAB, ENSG00000151611